Pathway: Metabolic pathways - Achromobacter xylosoxidans NH44784-1996 (part 7 of 9)
KEGG pathway axo01100
Organism: Achromobacter xylosoxidans NH44784-1996 (Prokaryotes > Bacteria > Betaproteobacteria > Achromobacter)
The steps and any description are KEGG's general ones. This genome's genes are matched to them by orthology.

Further reactions:
  D-Threonine <=> Glycine. D-Threonine <=> Glycine + Acetaldehyde (R08195, EC 4.1.2.42). Catalysed by D-threonine aldolase: NH44784_021281.
  alpha-Aminopropiononitrile <=> Alanine. alpha-Aminopropiononitrile + 2 H2O <=> Alanine + Ammonia (R03542, EC 3.5.5.1). Catalysed by nitrilase: NH44784_006991, NH44784_017291.
  gamma-Amino-gamma-cyanobutanoate <=> Glutamate. gamma-Amino-gamma-cyanobutanoate + 2 H2O <=> Glutamate + Ammonia (R01887, EC 3.5.5.1). Catalysed by nitrilase: NH44784_006991, NH44784_017291.
  L-Aspartate <=> D-Aspartate (R00491, EC 5.1.1.13). Catalysed by aspartate racemase: NH44784_039971, NH44784_045901.
  Acetate <=> Acetyl adenylate. ATP + Acetate <=> Diphosphate + Acetyl adenylate (R00316, EC 6.2.1.1). Catalysed by acetyl-CoA synthetase: NH44784_004631, NH44784_004931, NH44784_040191.
  Acetyl adenylate <=> Acetyl-CoA. Acetyl adenylate + CoA <=> AMP + Acetyl-CoA (R00236, EC 6.2.1.1). Catalysed by acetyl-CoA synthetase: NH44784_004631, NH44784_004931, NH44784_040191.
  Acetaldehyde <=> Acetate. Acetaldehyde + NAD+ + H2O <=> Acetate + NADH + H+ (R00710, EC 1.2.1.3). Catalysed by aldehyde dehydrogenase (NAD+): NH44784_041661.
  Acetaldehyde <=> Acetate. Acetaldehyde + NADP+ + H2O <=> Acetate + NADPH + H+ (R00711, EC 1.2.1.-). Catalysed by aldehyde dehydrogenase: NH44784_018301.
  Acetaldehyde <=> Phosphonoacetaldehyde. Phosphonoacetaldehyde + H2O <=> Acetaldehyde + Orthophosphate (R00747, EC 3.11.1.1). Catalysed by phosphonoacetaldehyde hydrolase: NH44784_002751.
  Methylphosphonate <=> alpha-D-Ribose 1-methylphosphonate 5-triphosphate. ATP + Methylphosphonate <=> alpha-D-Ribose 1-methylphosphonate 5-triphosphate + Adenine (R10185, EC 2.7.8.37). Catalysed by alpha-D-ribose 1-methylphosphonate 5-triphosphate synthase subunit PhnL: NH44784_034851; alpha-D-ribose 1-methylphosphonate 5-triphosphate synthase subunit PhnI: NH44784_034821; alpha-D-ribose 1-methylphosphonate 5-triphosphate synthase subunit PhnH: NH44784_034811; alpha-D-ribose 1-methylphosphonate 5-triphosphate synthase subunit PhnG: NH44784_034801.
  alpha-D-Ribose 1-methylphosphonate 5-triphosphate <=> alpha-D-Ribose 1-methylphosphonate 5-phosphate. alpha-D-Ribose 1-methylphosphonate 5-triphosphate + H2O <=> alpha-D-Ribose 1-methylphosphonate 5-phosphate + Diphosphate (R10186, EC 3.6.1.63). Catalysed by alpha-D-ribose 1-methylphosphonate 5-triphosphate diphosphatase: NH44784_034781, NH44784_034861.
  alpha-D-Ribose 1-methylphosphonate 5-phosphate <=> alpha-D-Ribose 1,2-cyclic phosphate 5-phosphate. alpha-D-Ribose 1-methylphosphonate 5-phosphate + S-Adenosyl-L-methionine + Reduced acceptor <=> alpha-D-Ribose 1,2-cyclic phosphate 5-phosphate + Methane + L-Methionine + 5'-Deoxyadenosine + Acceptor (R10204, EC 4.7.1.1). Catalysed by alpha-D-ribose 1-methylphosphonate 5-phosphate C-P lyase: NH44784_034831.
  D-Ribose 1,5-bisphosphate <=> 5-Phospho-alpha-D-ribose 1-diphosphate. D-Ribose 1,5-bisphosphate + ATP <=> 5-Phospho-alpha-D-ribose 1-diphosphate + ADP (R06836, EC 2.7.4.23). Catalysed by ribose 1,5-bisphosphokinase: ATP-binding protein PhnN (NH44784_034761).
  Pyruvate <=> (R)-Lactate. (R)-Lactate + 2 Ferricytochrome c <=> Pyruvate + 2 Ferrocytochrome c + 2 H+ (R00197, EC 1.1.2.4). Catalysed by D-lactate dehydrogenase (cytochrome): NH44784_001891.
  Acetyl phosphate <=> Acetate. Acetyl phosphate + H2O <=> Acetate + Orthophosphate (R00317, EC 3.6.1.7). Catalysed by acylphosphatase: NH44784_021881.
  Pyruvate <=> Acetyl-CoA. Pyruvate + CoA + NAD+ <=> Acetyl-CoA + CO2 + NADH + H+ (R00209, EC 1.2.1.104). Catalysed by pyruvate dehydrogenase E1 component: NH44784_004411, NH44784_040051, NH44784_042371; dihydrolipoyl dehydrogenase: NH44784_004311, NH44784_027011, NH44784_041831, NH44784_042391, NH44784_044821; pyruvate dehydrogenase E2 component (dihydrolipoyllysine-residue acetyltransferase): NH44784_027021, NH44784_042381.
  Pyruvate <=> (S)-Lactate. (S)-Lactate + NAD+ <=> Pyruvate + NADH + H+ (R00703, EC 1.1.1.27). Catalysed by L-lactate dehydrogenase: NH44784_025091.
  Pyruvate <=> L-Cysteine. L-Cysteine + H2O <=> Hydrogen sulfide + Pyruvate + Ammonia (R00782, EC 4.4.1.13). Catalysed by cysteine-S-conjugate beta-lyase: NH44784_020731, NH44784_022401, NH44784_047921, NH44784_048711.
  L-Cystine <=> Thiocysteine. L-Cystine + H2O <=> Pyruvate + Ammonia + Thiocysteine (R02408, EC 4.4.1.13). Catalysed by cysteine-S-conjugate beta-lyase: NH44784_020731, NH44784_022401, NH44784_047921, NH44784_048711.
  L-Cysteate <=> 3-Sulfopyruvate. L-Cysteate + 2-Oxoglutarate <=> 3-Sulfopyruvate + L-Glutamate (R02433, EC 2.6.1.1). Catalysed by aspartate aminotransferase: NH44784_015681, NH44784_031161, NH44784_048761, NH44784_050391.
  L-Cysteate <=> Pyruvate. L-Cysteate + H2O <=> Pyruvate + HSO3- + Ammonia (R07634, EC 4.4.1.25). Catalysed by L-cysteate sulfo-lyase: NH44784_051791.
  Pyruvate <=> D-Alanine. D-Alanine + 2-Oxoglutarate <=> Pyruvate + D-Glutamate (R01148, EC 2.6.1.21). Catalysed by D-alanine transaminase: NH44784_023941.
  D-Alanine <=> D-Alanyl-D-alanine. ATP + 2 D-Alanine <=> ADP + Orthophosphate + D-Alanyl-D-alanine (R01150, EC 6.3.2.4). Catalysed by D-alanine-D-alanine ligase: NH44784_013391.
  D-Alanine <=> O-D-Alanyl-poly(ribitol phosphate). ATP + D-Alanine + Poly(ribitol phosphate) <=> AMP + Diphosphate + O-D-Alanyl-poly(ribitol phosphate) (R02718, EC 6.1.1.13). Catalysed by D-alanine--poly(phosphoribitol) ligase subunit 1: NH44784_003891, NH44784_015381; D-alanine--poly(phosphoribitol) ligase subunit 2: NH44784_003881, NH44784_015421.
  Pyruvate <=> D-Alanine. D-Amino acid + Pyruvate <=> 2-Oxo acid + D-Alanine (R01344, EC 2.6.1.21). Catalysed by D-alanine transaminase: NH44784_023941.
  Pyruvate <=> Mercaptopyruvate. Mercaptopyruvate + Thioredoxin <=> Hydrogen sulfide + Pyruvate + Thioredoxin disulfide (R03105, EC 2.8.1.2). Catalysed by thiosulfate/3-mercaptopyruvate sulfurtransferase: NH44784_002801.
  Pyruvate <=> Acetate. Pyruvate + Ubiquinone + H2O <=> Acetate + Ubiquinol + CO2 (R03145, EC 1.2.5.1). Catalysed by pyruvate dehydrogenase (quinone): NH44784_031461.
  3-Sulfinylpyruvate <=> 3-Sulfino-L-alanine. 3-Sulfino-L-alanine + 2-Oxoglutarate <=> 3-Sulfinylpyruvate + L-Glutamate (R02619, EC 2.6.1.1). Catalysed by aspartate aminotransferase: NH44784_015681, NH44784_031161, NH44784_048761, NH44784_050391.
  3-Sulfino-L-alanine <=> Sulfur dioxide. 3-Sulfino-L-alanine <=> L-Alanine + Sulfur dioxide (R00863, EC 4.1.1.12). Catalysed by aspartate 4-decarboxylase: NH44784_003501.
  L-Cysteine + [Enzyme]-cysteine <=> [Enzyme]-S-sulfanylcysteine. [Enzyme]-cysteine + L-Cysteine <=> [Enzyme]-S-sulfanylcysteine + L-Alanine (R07460, EC 2.8.1.7). Catalysed by cysteine desulfurase: NH44784_054781.
  Sulfoacetaldehyde <=> Acetyl phosphate. Sulfoacetaldehyde + Orthophosphate <=> Acetyl phosphate + Sulfite (R05651, EC 2.3.3.15). Catalysed by sulfoacetaldehyde acetyltransferase: NH44784_050001.
  Taurine <=> Sulfoacetaldehyde. Taurine + H2O + 2 Ferricytochrome c <=> Sulfoacetaldehyde + Ammonia + 2 Ferrocytochrome c + 2 H+ (R01685, EC 1.4.2.-). Catalysed by taurine dehydrogenase small subunit: NH44784_049911; taurine dehydrogenase large subunit: NH44784_049901.
  Mercaptopyruvate <=> L-Cysteine. L-Cysteine + 2-Oxoglutarate <=> Mercaptopyruvate + Glutamate (R00896, EC 2.6.1.1). Catalysed by aspartate aminotransferase: NH44784_015681, NH44784_031161, NH44784_048761, NH44784_050391.
  Methylglyoxal <=> Hydroxyacetone. Methylglyoxal + NADH + H+ <=> Hydroxyacetone + NAD+ (R10718, EC 1.1.1.-). Catalysed by methylglyoxal reductase: NH44784_052321.
  Phosphoenolpyruvate <=> Pyruvate. Nucleoside triphosphate + Pyruvate <=> NDP + Phosphoenolpyruvate (R02320, EC 2.7.1.40). Catalysed by pyruvate kinase: NH44784_012721.
  Oxaloacetate <=> L-Aspartate. L-Aspartate + H2O + Oxygen <=> Oxaloacetate + Ammonia + Hydrogen peroxide (R00357, EC 1.4.3.16). Catalysed by L-aspartate oxidase: NH44784_019321.
  2-Oxoglutarate <=> Succinyl-CoA. 2-Oxoglutarate + CoA + NAD+ <=> Succinyl-CoA + CO2 + NADH + H+ (R08549, EC 1.2.1.105). Catalysed by 2-oxoglutarate dehydrogenase E1 component: NH44784_004341; dihydrolipoyl dehydrogenase: NH44784_004311, NH44784_027011, NH44784_041831, NH44784_042391, NH44784_044821; 2-oxoglutarate dehydrogenase E2 component (dihydrolipoamide succinyltransferase): NH44784_004321.
  (3S)-Citramalyl-CoA <=> Itaconyl-CoA. (3S)-Citramalyl-CoA <=> Itaconyl-CoA + H2O (R02491, EC 4.2.1.56). Catalysed by itaconyl-CoA hydratase / mesaconyl-C4 CoA hydratase: NH44784_012421.
  (3S)-Citramalyl-CoA <=> (S)-2-Methylmalate. Succinyl-CoA + (S)-2-Methylmalate <=> Succinate + (3S)-Citramalyl-CoA (R03154, EC 2.8.3.22). Catalysed by itaconate CoA-transferase: NH44784_012411.
  Succinate semialdehyde <=> 2,4-Dihydroxyhept-2-enedioate. Succinate semialdehyde + Pyruvate <=> 2,4-Dihydroxyhept-2-enedioate (R01647, EC 4.1.2.52). Catalysed by 4-hydroxy-2-oxoheptanedioate aldolase: NH44784_056781.
  2-Methylpropanoyl-CoA <=> 2-Methylprop-2-enoyl-CoA. 2-Methylpropanoyl-CoA + Acceptor <=> 2-Methylprop-2-enoyl-CoA + Reduced acceptor (R02661, EC 1.3.8.1, 1.3.8.7). Catalysed by butyryl-CoA dehydrogenase: NH44784_044311; acyl-CoA dehydrogenase: NH44784_020981, NH44784_043091, NH44784_045361, NH44784_063961.
  2-Methylprop-2-enoyl-CoA <=> (S)-3-Hydroxyisobutyryl-CoA. 2-Methylprop-2-enoyl-CoA + H2O <=> (S)-3-Hydroxyisobutyryl-CoA (R04224, EC 4.2.1.17). Catalysed by enoyl-CoA hydratase: NH44784_018051; 3-hydroxyacyl-CoA dehydrogenase / enoyl-CoA hydratase / 3-hydroxybutyryl-CoA epimerase: NH44784_061101.
  (S)-3-Hydroxyisobutyrate <=> (S)-Methylmalonate semialdehyde. (S)-3-Hydroxyisobutyrate + NAD+ <=> (S)-Methylmalonate semialdehyde + NADH + H+ (R05066, EC 1.1.1.31). Catalysed by 3-hydroxyisobutyrate dehydrogenase: NH44784_031551, NH44784_043541.
  (S)-Methylmalonate semialdehyde <=> Propanoyl-CoA. (S)-Methylmalonate semialdehyde + CoA + NAD+ <=> Propanoyl-CoA + CO2 + NADH + H+ (R00935, EC 1.2.1.27). Catalysed by malonate-semialdehyde dehydrogenase (acetylating) / methylmalonate-semialdehyde dehydrogenase: NH44784_005021, NH44784_029371.
  (S)-Methylmalonate semialdehyde <=> Methylmalonate. (S)-Methylmalonate semialdehyde + NAD+ + H2O <=> Methylmalonate + NADH + H+ (R03869, EC 1.2.1.3). Catalysed by aldehyde dehydrogenase (NAD+): NH44784_041661.
  (S)-Methylmalonate semialdehyde <=> L-3-Aminoisobutanoate. L-Alanine + (S)-Methylmalonate semialdehyde <=> Pyruvate + L-3-Aminoisobutanoate (R04187, EC 2.6.1.18). Catalysed by beta-alanine--pyruvate transaminase: NH44784_004901, NH44784_029381.
  2-Methylpropanoyl-CoA <=> [Dihydrolipoyllysine-residue (2-methylpropanoyl)transferase] S-(2-methylpropanoyl)dihydrolipoyllysine. 2-Methylpropanoyl-CoA + Enzyme N6-(dihydrolipoyl)lysine <=> CoA + [Dihydrolipoyllysine-residue (2-methylpropanoyl)transferase] S-(2-methylpropanoyl)dihydrolipoyllysine (R02662, EC 2.3.1.168). Catalysed by 2-oxoisovalerate dehydrogenase E2 component (dihydrolipoyl transacylase): NH44784_041821.
  D-Phenylalanine <=> Phenylpyruvate. D-Phenylalanine + H2O + Quinone <=> Phenylpyruvate + Ammonia + Hydroquinone (R01374, EC 1.4.5.1). Catalysed by D-amino-acid dehydrogenase: NH44784_016181, NH44784_037341, NH44784_039771, NH44784_044381, NH44784_057851.
  Phenylpyruvate <=> 2-Hydroxyphenylacetate. Phenylpyruvate + Oxygen <=> 2-Hydroxyphenylacetate + CO2 (R01372, EC 1.13.11.27). Catalysed by 4-hydroxyphenylpyruvate dioxygenase: NH44784_013591.
  D-Phenylalanine <=> Phenylpyruvate. D-Phenylalanine + 2-Oxoglutarate <=> Phenylpyruvate + D-Glutamate (R01582, EC 2.6.1.21). Catalysed by D-alanine transaminase: NH44784_023941.
  2-Phenylacetamide <=> Phenylacetic acid. 2-Phenylacetamide + H2O <=> Phenylacetic acid + Ammonia (R02540, EC 3.5.1.4). Catalysed by amidase: NH44784_000921, NH44784_028361, NH44784_052071, NH44784_052941, NH44784_064351.
  Phenylacetic acid <=> Phenylacetaldehyde. Phenylacetaldehyde + NAD+ + H2O <=> Phenylacetic acid + NADH + H+ (R02536, EC 1.2.1.39). Catalysed by phenylacetaldehyde dehydrogenase: NH44784_037041.
  2,5-Dihydroxybenzoate <=> Maleylpyruvate. 2,5-Dihydroxybenzoate + Oxygen <=> Maleylpyruvate (R02656, EC 1.13.11.4). Catalysed by gentisate 1,2-dioxygenase: NH44784_016361, NH44784_017361, NH44784_030651.
  3-Fumarylpyruvate <=> Fumarate + Pyruvate. 3-Fumarylpyruvate + H2O <=> Fumarate + Pyruvate (R01085, EC 3.7.1.20). Catalysed by fumarylpyruvate hydrolase: NH44784_002041, NH44784_016371, NH44784_062861.
  4-Hydroxyphenylacetaldehyde <=> 4-Hydroxyphenylacetate. 4-Hydroxyphenylacetaldehyde + NAD+ + H2O <=> 4-Hydroxyphenylacetate + NADH + H+ (R02695, EC 1.2.1.39). Catalysed by phenylacetaldehyde dehydrogenase: NH44784_037041.
  Itaconate <=> Itaconyl-CoA. ATP + Itaconate + CoA <=> ADP + Orthophosphate + Itaconyl-CoA (R02404, EC 6.2.1.5). Catalysed by succinyl-CoA synthetase alpha subunit: NH44784_002221; succinyl-CoA synthetase beta subunit: NH44784_002231.
  Itaconate <=> Itaconyl-CoA. Succinyl-CoA + Itaconate <=> Succinate + Itaconyl-CoA (R02407, EC 2.8.3.-). Catalysed by itaconate CoA-transferase: NH44784_012411.
  2-Aminomuconate <=> gamma-Oxalocrotonate. 2-Aminomuconate + H2O <=> gamma-Oxalocrotonate + Ammonia (R03887, EC 3.5.99.5). Catalysed by 2-aminomuconate deaminase: NH44784_030381.
  GTP <=> Guanosine 3'-diphosphate 5'-triphosphate. ATP + GTP <=> AMP + Guanosine 3'-diphosphate 5'-triphosphate (R00429, EC 2.7.6.5). Catalysed by GTP pyrophosphokinase: NH44784_005491; GTP diphosphokinase / guanosine-3',5'-bis(diphosphate) 3'-diphosphatase: NH44784_045221.
  Guanosine 3'-diphosphate 5'-triphosphate <=> Guanosine 3',5'-bis(diphosphate). Guanosine 3'-diphosphate 5'-triphosphate + H2O <=> Guanosine 3',5'-bis(diphosphate) + Orthophosphate (R03409, EC 3.6.1.11, 3.6.1.40). Catalysed by exopolyphosphatase / guanosine-5'-triphosphate,3'-diphosphate pyrophosphatase: NH44784_035761.
  Guanosine 3',5'-bis(diphosphate) <=> GDP. Guanosine 3',5'-bis(diphosphate) + H2O <=> GDP + Diphosphate (R00336, EC 3.1.7.2). Catalysed by GTP diphosphokinase / guanosine-3',5'-bis(diphosphate) 3'-diphosphatase: NH44784_045221.
  GDP <=> GTP. GTP + Pyruvate <=> GDP + Phosphoenolpyruvate (R00430, EC 2.7.1.40). Catalysed by pyruvate kinase: NH44784_012721.
  Xanthosine 5'-phosphate <=> Xanthosine. Xanthosine 5'-phosphate + H2O <=> Xanthosine + Orthophosphate (R02719, EC 3.1.3.5). Catalysed by 5'-nucleotidase: NH44784_027151; 5'/3'-nucleotidase: NH44784_044711; 5'-nucleotidase / UDP-sugar diphosphatase: NH44784_019081.
  dGTP <=> dGMP. dGTP + H2O <=> dGMP + Diphosphate (R01855, EC 3.6.1.-). Catalysed by XTP/dITP diphosphohydrolase: NH44784_045391.
  dGTP <=> Deoxyguanosine. dGTP + H2O <=> Deoxyguanosine + Triphosphate (R01856, EC 3.1.5.1). Catalysed by dGTPase: NH44784_023291.
  Deoxyguanosine <=> dGMP. dGMP + H2O <=> Deoxyguanosine + Orthophosphate (R01968, EC 3.1.3.5). Catalysed by 5'-nucleotidase: NH44784_027151; 5'/3'-nucleotidase: NH44784_044711; 5'-nucleotidase / UDP-sugar diphosphatase: NH44784_019081.
  GTP <=> dGTP. GTP + Formate <=> dGTP + CO2 + H2O (R11633, EC 1.1.98.6). Catalysed by ribonucleoside-triphosphate reductase (formate): NH44784_049451.
  Dihydrofolate <=> Folate. Dihydrofolate + NAD+ <=> Folate + NADH + H+ (R02235, EC 1.5.1.3). Catalysed by dihydrofolate reductase: NH44784_029401.
  Folate <=> Tetrahydrofolate. Tetrahydrofolate + 2 NAD+ <=> Folate + 2 NADH + 2 H+ (R00937, EC 1.5.1.3). Catalysed by dihydrofolate reductase: NH44784_029401.
  Tetrahydrofolate <=> 10-Formyltetrahydrofolate. 10-Formyltetrahydrofolate + H2O <=> Formate + Tetrahydrofolate (R00944, EC 3.5.1.10). Catalysed by formyltetrahydrofolate deformylase: NH44784_012081.
  Folinic acid <=> 5,10-Methenyltetrahydrofolate. ATP + Folinic acid + H+ <=> ADP + Orthophosphate + 5,10-Methenyltetrahydrofolate (R02301, EC 6.3.3.2). Catalysed by 5-formyltetrahydrofolate cyclo-ligase: NH44784_024521.
  Tetrahydrofolate <=> 10-Formyltetrahydrofolate. L-Methionyl-tRNA + 10-Formyltetrahydrofolate <=> Tetrahydrofolate + N-Formylmethionyl-tRNA (R03940, EC 2.1.2.9). Catalysed by methionyl-tRNA formyltransferase: NH44784_025571, NH44784_037871.
  Tetrahydrofolate <=> 5,10-Methenyltetrahydrofolate. 5'-Phosphoribosylglycinamide + 5,10-Methenyltetrahydrofolate + H2O <=> 5'-Phosphoribosyl-N-formylglycinamide + Tetrahydrofolate (R04326, EC 2.1.2.2). Catalysed by phosphoribosylglycinamide formyltransferase 1: NH44784_055881.
  Folate <=> Tetrahydrofolate. Tetrahydrofolate + 2 NADP+ <=> Folate + 2 NADPH + 2 H+ (R00940, EC 1.5.1.3). Catalysed by dihydrofolate reductase: NH44784_029401.
  Dihydrofolate <=> Folate. Dihydrofolate + NADP+ <=> Folate + NADPH + H+ (R02236, EC 1.5.1.3). Catalysed by dihydrofolate reductase: NH44784_029401.
  L-Methionine <=> Methanethiol. O-Acetyl-L-homoserine + Methanethiol <=> L-Methionine + Acetate (R00651, EC 2.5.1.49). Catalysed by O-acetylhomoserine (thiol)-lyase: NH44784_001271, NH44784_049131.
  Thiosulfate <=> Sulfite. Thiosulfate + Cyanide ion <=> Sulfite + Thiocyanate (R01931, EC 2.8.1.1). Catalysed by thiosulfate/3-mercaptopyruvate sulfurtransferase: NH44784_002801.
  Sulfite <=> Sulfate. Sulfite + H2O + 2 Ferricytochrome c <=> Sulfate + 2 Ferrocytochrome c + 2 H+ (R00528, EC 1.8.2.1). Catalysed by sulfite dehydrogenase (cytochrome) subunit A: NH44784_018901.
  P1,P4-Bis(5'-adenosyl)tetraphosphate <=> ADP. P1,P4-Bis(5'-adenosyl)tetraphosphate + H2O <=> 2 ADP (R00125, EC 3.6.1.41). Catalysed by bis(5'-nucleosyl)-tetraphosphatase (symmetrical): NH44784_006571, NH44784_015631.
  AMP <=> Adenine. AMP + H2O <=> Adenine + D-Ribose 5-phosphate (R00182, EC 3.2.2.4). Catalysed by AMP nucleosidase: NH44784_045311.
  AMP <=> Adenosine. ATP + Adenosine <=> ADP + AMP (R00185, EC 2.7.1.20). Catalysed by adenosine kinase: NH44784_015441.
  Adenosine <=> Adenine. Adenosine + Orthophosphate <=> Adenine + alpha-D-Ribose 1-phosphate (R01561, EC 2.4.2.1). Catalysed by purine-nucleoside/S-methyl-5'-thioadenosine phosphorylase / adenosine deaminase: NH44784_004161.
  AMP <=> Adenine. AMP + Diphosphate <=> Adenine + 5-Phospho-alpha-D-ribose 1-diphosphate (R00190, EC 2.4.2.7). Catalysed by adenine phosphoribosyltransferase: NH44784_025411.
  3',5'-Cyclic AMP <=> AMP. 3',5'-Cyclic AMP + H2O <=> AMP (R00191, EC 3.1.4.53). Catalysed by 3',5'-cyclic-AMP phosphodiesterase: NH44784_019771, NH44784_020611.
  dATP <=> dADP. dATP + Pyruvate <=> dADP + Phosphoenolpyruvate (R01138, EC 2.7.1.40). Catalysed by pyruvate kinase: NH44784_012721.
  dADP <=> dAMP. ATP + dAMP <=> ADP + dADP (R01547, EC 2.7.4.3). Catalysed by adenylate kinase: NH44784_056521.
  dAMP <=> Deoxyadenosine. dAMP + H2O <=> Deoxyadenosine + Orthophosphate (R02088, EC 3.1.3.5). Catalysed by 5'-nucleotidase: NH44784_027151; 5'/3'-nucleotidase: NH44784_044711; 5'-nucleotidase / UDP-sugar diphosphatase: NH44784_019081.
  ATP <=> dATP. ATP + Formate <=> dATP + CO2 + H2O (R11634, EC 1.1.98.6). Catalysed by ribonucleoside-triphosphate reductase (formate): NH44784_049451.
  Methanesulfonic acid <=> Sulfite. Methanesulfonic acid + Reduced FMN + Oxygen <=> FMN + Sulfite + H2O + Formaldehyde (R10206, EC 1.14.14.34, 1.14.14.5). Catalysed by FMN reductase: NH44784_018631, NH44784_052701; alkanesulfonate monooxygenase: NH44784_018611.
  L-Methionine <=> Methanethiol. L-Methionine + H2O <=> Methanethiol + Ammonia + 2-Oxobutanoate (R00654, EC 4.4.1.11). Catalysed by methionine-gamma-lyase: NH44784_051941, NH44784_057751.
  L-Methionine <=> L-Methionine S-oxide. L-Methionine + Thioredoxin disulfide + H2O <=> L-Methionine S-oxide + Thioredoxin (R02025, EC 1.8.4.14). Catalysed by L-methionine (R)-S-oxide reductase: NH44784_023521.
  1-(5'-Phosphoribosyl)-5-amino-4-imidazolecarboxamide <=> 5-Amino-4-imidazolecarboxyamide. 1-(5'-Phosphoribosyl)-5-amino-4-imidazolecarboxamide + Diphosphate <=> 5-Amino-4-imidazolecarboxyamide + 5-Phospho-alpha-D-ribose 1-diphosphate (R04378, EC 2.4.2.7). Catalysed by adenine phosphoribosyltransferase: NH44784_025411.
  Hypoxanthine <=> Adenine. Adenine + H2O <=> Hypoxanthine + Ammonia (R01244, EC 3.5.4.2). Catalysed by adenine deaminase: NH44784_057571.
  Dimethylallyl diphosphate <=> tRNA containing 6-isopentenyladenosine. Dimethylallyl diphosphate + tRNA adenine <=> Diphosphate + tRNA containing 6-isopentenyladenosine (R01122, EC 2.5.1.75). Catalysed by tRNA dimethylallyltransferase: NH44784_012321.
  3-Methyl-2-oxobutanoic acid <=> [Dihydrolipoyllysine-residue (2-methylpropanoyl)transferase] S-(2-methylpropanoyl)dihydrolipoyllysine. 3-Methyl-2-oxobutanoic acid + Enzyme N6-(lipoyl)lysine <=> [Dihydrolipoyllysine-residue (2-methylpropanoyl)transferase] S-(2-methylpropanoyl)dihydrolipoyllysine + CO2 (R01701, EC 1.2.4.4). Catalysed by 2-oxoisovalerate dehydrogenase E1 component subunit alpha: NH44784_041801; 2-oxoisovalerate dehydrogenase E1 component subunit beta: NH44784_041811; 2-oxoisovalerate dehydrogenase E1 component: NH44784_027041.
  2-Oxobutanoate <=> 2-(alpha-Hydroxypropyl)thiamine diphosphate. 2-Oxobutanoate + Thiamin diphosphate <=> 2-(alpha-Hydroxypropyl)thiamine diphosphate + CO2 (R10996, EC 1.2.4.4). Catalysed by 2-oxoisovalerate dehydrogenase E1 component subunit alpha: NH44784_041801; 2-oxoisovalerate dehydrogenase E1 component subunit beta: NH44784_041811; 2-oxoisovalerate dehydrogenase E1 component: NH44784_027041.
  2-(alpha-Hydroxypropyl)thiamine diphosphate <=> Enzyme N6-(S-propyldihydrolipoyl)lysine. 2-(alpha-Hydroxypropyl)thiamine diphosphate + Enzyme N6-(lipoyl)lysine <=> Enzyme N6-(S-propyldihydrolipoyl)lysine + Thiamin diphosphate (R10997, EC 1.2.4.4). Catalysed by 2-oxoisovalerate dehydrogenase E1 component subunit alpha: NH44784_041801; 2-oxoisovalerate dehydrogenase E1 component subunit beta: NH44784_041811; 2-oxoisovalerate dehydrogenase E1 component: NH44784_027041.
  (S)-3-Methyl-2-oxopentanoic acid <=> [Dihydrolipoyllysine-residue (2-methylpropanoyl)transferase] S-(2-methylbutanoyl)dihydrolipoyllysine. (S)-3-Methyl-2-oxopentanoic acid + Enzyme N6-(lipoyl)lysine <=> [Dihydrolipoyllysine-residue (2-methylpropanoyl)transferase] S-(2-methylbutanoyl)dihydrolipoyllysine + CO2 (R04225, EC 1.2.4.4). Catalysed by 2-oxoisovalerate dehydrogenase E1 component subunit alpha: NH44784_041801; 2-oxoisovalerate dehydrogenase E1 component subunit beta: NH44784_041811; 2-oxoisovalerate dehydrogenase E1 component: NH44784_027041.
  (S)-2-Methylbutanoyl-CoA <=> [Dihydrolipoyllysine-residue (2-methylpropanoyl)transferase] S-(2-methylbutanoyl)dihydrolipoyllysine. (S)-2-Methylbutanoyl-CoA + Enzyme N6-(dihydrolipoyl)lysine <=> CoA + [Dihydrolipoyllysine-residue (2-methylpropanoyl)transferase] S-(2-methylbutanoyl)dihydrolipoyllysine (R03174, EC 2.3.1.168). Catalysed by 2-oxoisovalerate dehydrogenase E2 component (dihydrolipoyl transacylase): NH44784_041821.
  D-Fructose 1-phosphate <=> Glycerone phosphate. D-Fructose 1-phosphate <=> Glycerone phosphate + D-Glyceraldehyde (R02568, EC 4.1.2.13). Catalysed by fructose-bisphosphate aldolase, class II: NH44784_034901.
  D-Mannose <=> D-Mannose 6-phosphate. Protein N(pi)-phospho-L-histidine + D-Mannose <=> Protein histidine + D-Mannose 6-phosphate (R02630, EC 2.7.1.191). Catalysed by mannose PTS system EIIA component: NH44784_038931.
  alpha-D-Glucose <=> beta-D-Glucose (R01602, EC 5.1.3.3). Catalysed by aldose 1-epimerase: NH44784_062141.
  CTP <=> CMP. CTP + H2O <=> CMP + Diphosphate (R00515, EC 3.6.1.-). Catalysed by nucleoside triphosphate pyrophosphatase: NH44784_036861.
  CMP <=> Cytidine. CMP + H2O <=> Cytidine + Orthophosphate (R00511, EC 3.1.3.5). Catalysed by 5'-nucleotidase: NH44784_027151; 5'/3'-nucleotidase: NH44784_044711; 5'-nucleotidase / UDP-sugar diphosphatase: NH44784_019081.
  Uracil <=> Cytosine. Cytosine + H2O <=> Uracil + Ammonia (R00974, EC 3.5.4.1). Catalysed by cytosine/creatinine deaminase: NH44784_021591.
  CDP <=> CMP. ATP + CMP <=> ADP + CDP (R00512, EC 2.7.4.25). Catalysed by CMP/dCMP kinase: NH44784_003681.
  dCTP <=> dUTP. dCTP + H2O <=> dUTP + Ammonia (R02325, EC 3.5.4.13). Catalysed by dCTP deaminase: NH44784_029161.
  dUDP <=> dUMP. ATP + dUMP <=> ADP + dUDP (R02098, EC 2.7.4.9). Catalysed by dTMP kinase: NH44784_043591.
  dUTP <=> UTP. UTP + Formate <=> dUTP + CO2 + H2O (R11635, EC 1.1.98.6). Catalysed by ribonucleoside-triphosphate reductase (formate): NH44784_049451.
  CTP <=> dCTP. CTP + Formate <=> dCTP + CO2 + H2O (R11636, EC 1.1.98.6). Catalysed by ribonucleoside-triphosphate reductase (formate): NH44784_049451.
  (S)-5-Amino-3-oxohexanoic acid <=> L-3-Aminobutyryl-CoA. (S)-5-Amino-3-oxohexanoic acid + Acetyl-CoA <=> L-3-Aminobutyryl-CoA + Acetoacetate (R10564, EC 2.3.1.247). Catalysed by 3-keto-5-aminohexanoate cleavage enzyme: NH44784_028411.
  D-Lysine <=> 6-Amino-2-oxohexanoate. D-Lysine + 2-Oxo acid <=> 6-Amino-2-oxohexanoate + D-Amino acid (R02851, EC 2.6.1.21). Catalysed by D-alanine transaminase: NH44784_023941.
  D-Serine <=> Pyruvate. D-Serine <=> Pyruvate + Ammonia (R00221, EC 4.3.1.18). Catalysed by D-serine dehydratase: NH44784_007801.
  L-Serine <=> Dehydroalanine. L-Serine <=> Dehydroalanine + H2O (R00590, EC 4.3.1.17). Catalysed by L-serine dehydratase: NH44784_002831.
  L-Serine <=> 5,10-Methylenetetrahydromethanopterin. L-Serine + 5,6,7,8-Tetrahydromethanopterin <=> 5,10-Methylenetetrahydromethanopterin + Glycine + H2O (R09099, EC 2.1.2.1). Catalysed by glycine hydroxymethyltransferase: NH44784_015011.
  N-Acetyl-D-glucosamine <=> N-Acetyl-alpha-D-glucosamine 1-phosphate. N-Acetyl-D-glucosamine + ATP <=> N-Acetyl-alpha-D-glucosamine 1-phosphate + ADP (R08968, EC 2.7.1.162, 2.7.1.-). Catalysed by N-acetylmuramate 1-kinase: NH44784_012781.
  Chitobiose <=> N-Acetyl-D-glucosamine. Chitobiose + H2O <=> 2 N-Acetyl-D-glucosamine (R00022, EC 3.2.1.52). Catalysed by beta-N-acetylhexosaminidase: NH44784_063631.
  Uroporphyrinogen I <=> Coproporphyrinogen I. Uroporphyrinogen I <=> Coproporphyrinogen I + 4 CO2 (R04972, EC 4.1.1.37). Catalysed by uroporphyrinogen decarboxylase: NH44784_017921.
  Heme <=> Heme O. Heme + H2O + trans,trans-Farnesyl diphosphate <=> Heme O + Diphosphate (R07411, EC 2.5.1.141). Catalysed by heme o synthase: NH44784_019651.
  Hydroxyproline <=> L-1-Pyrroline-3-hydroxy-5-carboxylate. Hydroxyproline + NAD+ <=> L-1-Pyrroline-3-hydroxy-5-carboxylate + NADH + H+ (R03291, EC 1.5.1.2). Catalysed by pyrroline-5-carboxylate reductase: NH44784_027301, NH44784_045821.
  Hydroxyproline <=> L-1-Pyrroline-3-hydroxy-5-carboxylate. Hydroxyproline + NADP+ <=> L-1-Pyrroline-3-hydroxy-5-carboxylate + NADPH + H+ (R03293, EC 1.5.1.2). Catalysed by pyrroline-5-carboxylate reductase: NH44784_027301, NH44784_045821.
  L-Proline <=> D-Proline (R01255, EC 5.1.1.4). Catalysed by proline racemase: NH44784_036591.
  alpha-D-Ribose 1-phosphate <=> D-Ribose 5-phosphate (R01057, EC 5.4.2.2). Catalysed by phosphomannomutase / phosphoglucomutase: NH44784_029571, NH44784_060881.
  UMP <=> UTP. UTP + H2O <=> UMP + Diphosphate (R00662, EC 3.6.1.-). Catalysed by nucleoside triphosphate pyrophosphatase: NH44784_036861; UTP pyrophosphatase: NH44784_043171.
  UMP <=> Uridine. UMP + H2O <=> Uridine + Orthophosphate (R00963, EC 3.1.3.5). Catalysed by 5'-nucleotidase: NH44784_027151; 5'/3'-nucleotidase: NH44784_044711; 5'-nucleotidase / UDP-sugar diphosphatase: NH44784_019081.
  UMP <=> Uracil. UMP + Diphosphate <=> Uracil + 5-Phospho-alpha-D-ribose 1-diphosphate (R00966, EC 2.4.2.9). Catalysed by uracil phosphoribosyltransferase: NH44784_034171.
  Thiamin diphosphate <=> Thiamin monophosphate. Thiamin diphosphate + H2O <=> Thiamin monophosphate + Orthophosphate (R00615, EC 3.6.1.-). Catalysed by ribosome biogenesis GTPase / thiamine phosphate phosphatase: NH44784_003341.
  Thiamin diphosphate <=> Thiamin triphosphate. Thiamin diphosphate + ADP <=> Thiamin triphosphate + AMP (R11319, EC 2.7.4.3). Catalysed by adenylate kinase: NH44784_056521.
  1-Phosphatidyl-D-myo-inositol <=> Inositol 1-phosphate. 1-Phosphatidyl-D-myo-inositol + H2O <=> Inositol 1-phosphate + 1,2-Diacyl-sn-glycerol (R03332, EC 3.1.4.3). Catalysed by phospholipase C: NH44784_000881.
  Inositol 1-phosphate <=> myo-Inositol. Inositol 1-phosphate + H2O <=> myo-Inositol + Orthophosphate (R01185, EC 3.1.3.25). Catalysed by myo-inositol-1(or 4)-monophosphatase: NH44784_013161, NH44784_061861.
  Menaquinone <=> Menaquinol. Menaquinone + H+ + NADH <=> Menaquinol + NAD+ (R02964, EC 1.6.5.2). Catalysed by NAD(P)H dehydrogenase (quinone): NH44784_054091.
  2-Polyprenyl-6-methoxyphenol <=> 2-Polyprenyl-6-methoxy-1,4-benzoquinone. 2-Polyprenyl-6-methoxyphenol + Oxygen <=> 2-Polyprenyl-6-methoxy-1,4-benzoquinone + H2O (R08773, EC 1.14.13.-). Catalysed by 2-octaprenyl-6-methoxyphenol hydroxylase: NH44784_011341.
  2-Polyprenyl-6-methoxy-1,4-benzoquinone <=> 2-Polyprenyl-3-methyl-6-methoxy-1,4-benzoquinone. 2-Polyprenyl-6-methoxy-1,4-benzoquinone + S-Adenosyl-L-methionine <=> 2-Polyprenyl-3-methyl-6-methoxy-1,4-benzoquinone + S-Adenosyl-L-homocysteine (R08774). Catalysed by demethylmenaquinone methyltransferase / 2-methoxy-6-polyprenyl-1,4-benzoquinol methylase: NH44784_016871.
  2-Polyprenyl-3-methyl-6-methoxy-1,4-benzoquinone <=> 2-Polyprenyl-3-methyl-5-hydroxy-6-methoxy-1,4-benzoquinone. 2-Polyprenyl-3-methyl-6-methoxy-1,4-benzoquinone + Reduced acceptor + Oxygen <=> 2-Polyprenyl-3-methyl-5-hydroxy-6-methoxy-1,4-benzoquinone + Acceptor + H2O (R08775, EC 1.14.13.-). Catalysed by 3-demethoxyubiquinol 3-hydroxylase: NH44784_029441.
  Links Ubiquinol and Ubiquinone. 2 Ubiquinol + Oxygen + 4 H+ <=> 2 Ubiquinone + 2 H2O + 4 H+ (R11325, EC 7.1.1.7). Catalysed by cytochrome bd ubiquinol oxidase subunit I: NH44784_011481, NH44784_025361, NH44784_028851; cytochrome bd ubiquinol oxidase subunit II: NH44784_011471, NH44784_025371, NH44784_028841.
  Links Ubiquinol and Ubiquinone. 2 Ubiquinol + Oxygen + 8 H+ <=> 2 Ubiquinone + 2 H2O + 8 H+ (R11335, EC 7.1.1.3). Catalysed by cytochrome o ubiquinol oxidase subunit II: NH44784_032101, NH44784_032861; cytochrome o ubiquinol oxidase subunit I: NH44784_008401, NH44784_032091, NH44784_032851.
